2,4,5-trichlorophenoxyacetate degradation in an organism or community that the file does not name
Subsystem of Rectum.out.p_ctg.gfa.seq.fa.len.circular.fa.143 (ParkinsonLab/ChickenGIT_modeling), a genome-scale metabolic model of an organism or community that the file does not name. It holds 3 reactions and 1 gene.

- H+ + NADH + Maleylacetate => NAD + 3-Oxoadipate in the cytosol. 3-oxoadipate:NAD+ oxidoreductase (EC 1.3.1.32), encoded by Rectum_out_p_ctg_gfa_seq_fa_len_circular_806225_804798.
- H+ + NADPH + Maleylacetate => NADP + 3-Oxoadipate in the cytosol. 3-oxoadipate:NADP+ oxidoreductase (EC 1.3.1.32), encoded by Rectum_out_p_ctg_gfa_seq_fa_len_circular_806225_804798.
- H+ + NADH + 5-Methylmaleylacetate => NAD + 2-Methyl-3-oxoadipate in the cytosol. maleylacetate reductase (EC 1.3.1.32), encoded by Rectum_out_p_ctg_gfa_seq_fa_len_circular_806225_804798.